# Exopolysaccharide biosynthesis - Synechococcus sp. LA31
KEGG pathway synl00543
Organism: Synechococcus sp. LA31 (Prokaryotes > Bacteria > Cyanobacteriota > Synechococcus)
Genes are placed on KEGG's reference pathway by orthology. The organism may not use every step.
Only part of this genome's gene assignments is listed here.
Class: Metabolism > Glycan biosynthesis and metabolism

Extracellular polysaccharides or exopolysaccharides (EPS) are diverse macromolecules synthesized by microorganisms and secreted into the surrounding environment. Major parts of biofilms for bacterial communities are formed by exopolysaccharides, such as colonic acid, alginate, Psl polysaccharide, poly-N-acetyl-glucosamine and vibrio polysaccharide. Other examples of EPSs include amylovoran and stewartan in plant-pathogenic bacteria, as well as industrially used xanthan.

Genes
* cysE (KJJ24_11265): (GenBank) serine O-acetyltransferase [K00640; EC 2.3.1.30]
* KJJ24_10380: undecaprenyl/decaprenyl-phosphate alpha-N-acetylglucosaminyl 1-phosphate transferase [K02851; EC 2.7.8.33, 2.7.8.35]
